SRR9205905.asm1 (Gibbons-Lab/2021_microbiome_course_data): genome-scale metabolic model of an organism or community that the file does not name
File SRR9205905.asm1.xml.gz in the GitHub repository Gibbons-Lab/2021_microbiome_course_data.
Description: This model was built with CarveMe version 1.5.1

The model has 2378 reactions, 1448 metabolites and 736 genes. Metabolites by compartment: cytosol 975, periplasm 253, extracellular space 220.
The model file names no subsystems; reactions are grouped by the subsystem or pathway that their identifiers have in BiGG, VMH, KEGG or MetaCyc, so a group may be only a fragment of its pathway.

Subsystems (reactions, genes):
- Exchange and demand reactions: 216, 0
- Transport, Inner Membrane: 189, 78
- Transport: 131, 88
- Nucleotide Salvage Pathway: 128, 65
- Cofactor and Prosthetic Group Biosynthesis: 128, 113
- Alternate Carbon Metabolism: 121, 103
- Glycerophospholipid metabolism: 98, 12
- PHAs Metabolism: 95, 4
- Transport, Outer Membrane Porin: 77, 4
- Reactions with no subsystem: 47, 34
- Inorganic Ion Transport and Metabolism: 47, 53
- Cell Envelope Biosynthesis: 44, 32
- Nucleotide Metabolism: 40, 16
- Transport, extracellular: 38, 29
- Murein Recycling: 35, 17
- Amino Acid Metabolism: 33, 23
- Glycolysis / Gluconeogenesis: 29, 45
- Membrane Lipid Metabolism: 28, 15
- Purine and Pyrimidine Biosynthesis: 28, 32
- Oxidative Phosphorylation: 27, 38
- Arginine and proline metabolism: 26, 19
- Methionine Metabolism: 26, 18
- Transport, Outer Membrane: 25, 10
- Valine, leucine, and isoleucine metabolism: 22, 19
- Cofactor and Prosthetic Group Metabolism: 22, 26
- Fatty Acid Metabolism: 21, 11
- Tyrosine, Tryptophan, and Phenylalanine Metabolism: 20, 25
- Pyrimidine metabolism: 20, 8
- Pyruvate metabolism: 19, 27
- Histidine metabolism: 18, 17
- Amino acids and related molecules: 17, 12
- Folate Metabolism: 17, 19
- Transport, solvent extrusion: 17, 8
- Threonine and Lysine Metabolism: 17, 23
- Cysteine Metabolism: 16, 24
- Butanoate metabolism: 16, 17
- Citric Acid Cycle: 16, 21
- Pentose phosphate pathway: 15, 19
- Glycine and Serine Metabolism: 14, 18
- Murein Biosynthesis: 12, 10
- Nitrogen metabolism: 11, 9
- Xenobiotic tolerance: 11, 3
- Lipid Metabolism: 10, 5
- Purine metabolism: 10, 7
- ATP-driven transport: 10, 5
- Valine, leucine and isoleucine degradation: 10, 11
- Alanine and Aspartate Metabolism: 9, 14
- Glutamate metabolism: 9, 13
- Methylglyoxal Metabolism: 8, 13
- Energy Production and Conversion: 8, 7
- Lysine metabolism: 8, 3
- Iron uptake and metabolism: 8, 2
- Polyprenyl Metabolism: 8, 4
- Metabolite Repair: 8, 2
- Nucleotides and nucleic acids: 7, 4
- Fructose and mannose metabolism: 7, 7
- Lysine biosynthesis: 7, 5
- Secondary transporters: 7, 7
- Vitamins and Cofactor Biosynthesis: 7, 6
- Nucleotides: 7, 6
- Glycine, serine and threonine metabolism: 7, 10
- Fatty acid activation: 7, 7
- Mannan Metabolism: 7, 1
- Central Metabolism: 6, 7
- Transport, ABC system: 6, 7
- Carbohydrate Metabolism: 6, 3
- Selenoamino acid metabolism: 6, 6
- Carbohydrates and related molecules: 6, 5
- Folate biosynthesis: 6, 4
- NAD Metabolism: 6, 7
- Lipids: 5, 6
- Fatty Acid Degradation: 5, 8
- Propanoate metabolism: 5, 5
- TCA cycle: 5, 10
- Redox Metabolism: 5, 5
- Aromatic Compound degradation: 5, 1
- Galactose metabolism: 5, 4
- Alginate biosynthesis: 4, 2
- Starch and sucrose metabolism: 4, 6
- Heavy Metal Tolerance: 4, 2
- Glyoxylate and dicarboxylate metabolism: 4, 5
- Glyoxylate Metabolism: 4, 3
- Fatty acid synthesis: 4, 7
- Terpenoid backbone biosynthesis: 4, 3
- Xylan Metabolism: 4, 2
- Anaplerotic Reactions: 4, 4
- Riboflavin metabolism: 3, 4
- Thiamine metabolism: 3, 2
- Phenylalanine, tyrosine and tryptophan biosynthesis: 3, 4
- Nicotinate and nicotinamide metabolism: 3, 2
- Transport of unknown mechanism: 3, 0
- Membrane bioenergetics: 3, 4
- One carbon pool by folate: 3, 4
- Pyrimidine catabolism: 3, 3
- Pantothenate and CoA biosynthesis: 2, 2
- Ubiquinone and other terpenoid-quinone biosynthesis: 2, 2
- Pentose and glucuronate interconversions: 2, 4
- aminophosphonate metabolism: 2, 4
- Phosphonate and phosphinate metabolism: 2, 2
- Coenzymes and prosthetic groups: 2, 2
- Purine metabolism (De novo): 2, 2
- beta-Alanine metabolism: 2, 2
- Sulfur metabolism: 2, 2
- ROS Detoxification: 2, 2
- Oxidoreduction of electron transfer metabolites: 2, 1
- Glucan Metabolism: 2, 2
- Calvin cycle/Pentose phosphate pathway: 2, 1
- Glutathione metabolism: 2, 3
- Nitrite metabolism: 2, 2
- Stickland Reaction: 2, 2
- Channel-type facilitator: 2, 5
- Respiratory chain: 2, 7
- Cell Wall/Membrane/Envelope Metabolism: 2, 2
- Biomass and maintenance functions: 2, 2
- Gluconeogenesis: 2, 1
- Inorganic polyphosphates metabolism: 2, 1
- Vitamin B6 metabolism: 2, 2
- Aminosugar metabolism: 2, 7
- 1 2 Propanediol Catabolism: 1, 0
- Alternate Carbon: 1, 1
- Amino acid metabolism: Valine, Leucine and Isoleucine biosynthesis: 1, 2
- Alternate Carbon, Butanediol Metabolism: 1, 2
- Vitamins & Cofactor Biosynthesis: 1, 1
- Amino acid metabolism: Cysteine and Methionine metabolism: 1, 1
- IMP Biosynthesis: 1, 2
- Glycerolipid metabolism: 1, 5
- Ubiquinone Biosynthesis: 1, 1
- ARG transport: 1, 1
- Alanine, aspartate and glutamate metabolism: 1, 1
- Cell Envelope Biosynthesis, Cellulose Metabolism: 1, 1
- Alternate Carbon and Nitrogen source, Nucleotide Metabolism: 1, 0
- Other Amino Acid Metabolism: 1, 1
- Other function: 1, 1
- Alternate Carbon and Nitrogen source, Amines and Polyamines Metabolism: 1, 1
- Alternate Carbon and Nitrogen source, D Amino acids Metabolism: 1, 0
- Pyrimidine Biosynthesis: 1, 1
- Alternate Carbon, Ascorbate and Aldarate Metabolism: 1, 0
- Methionine Salvage: 1, 0
- Energy Metabolism: 1, 2
- Cholesterol metabolism: 1, 3
- Vitamin B12 and protoheme metabolism: 1, 1
- Putative Transporters: 1, 1
- Photorespiration/Glyoxylate Degredation: 1, 1
- Teichoic acid biosynthesis: 1, 1
- Sulfite metabolism: 1, 0
- Citrate cycle (TCA cycle): 1, 1
- Fatty acid elongation: 1, 5
- Laminarine Metabolism: 1, 2
- Membrane Metabolism: 1, 3
- Photosynthesis: 1, 1
- Cofactor and Prosthetic Group Biosynthesis, Terpenoid backbone biosynthesis: 1, 1
- Inositol phosphate metabolism: 1, 1
- Cofactor biosynthesis: Folate biosynthesis: 1, 2
- Other: 1, 0
- Porphyrin and chlorophyll metabolism: 1, 1
- Aromatic Compounds Degradation, Phenylacetyl CoA Catabolom: 1, 0
- CoA Biosynthesis: 1, 1
- Translation: 1, 2
- Pyridoxine Metabolism: 1, 1
- Raffinose Metabolism: 1, 1
- Alternate Carbon source: 1, 1
- Glycogen and sucrose metabolism: 1, 1
- FUM transport: 1, 1
- Thiamin Biosynthesis: 1, 1
- Tryptophan metabolism: 1, 2

Biomass reaction Biomass reaction: 0.000223 10-Formyltetrahydrofolate + 0.513689 L-Alanine + 0.000223 S-Adenosyl-L-methionine + 0.295792 L-Arginine + 0.241055 L-Asparagine + 0.241055 L-Aspartate + 54.1248 ATP + 0.005205 Calcium + 0.005205 Chloride + 0.000576 Coenzyme A + 0.0001 Co2+ + 0.133508 CTP + 0.000709 Copper + 0.09158 L-Cysteine + 0.026166 DATP + 0.027017 DCTP + 0.027017 DGTP + 0.026166 DTTP + 0.000223 Flavin adenine dinucleotide oxidized + 0.006715 Fe2+ + 0.007808 Iron (Fe3+) + 0.26316 L-Glutamine + 0.26316 L-Glutamate + 0.612638 Glycine + 0.215096 GTP + 48.6015 H2O + 0.094738 L-Histidine + 0.290529 L-Isoleucine + 0.195193 Potassium + 0.450531 L-Leucine + 0.343161 L-Lysine + 0.153686 L-Methionine + 0.008675 Magnesium + 0.000223 5,10-Methylenetetrahydrofolate + 0.000691 Manganese + 0.0001 Menaquinol 8 + 0.001831 Nicotinamide adenine dinucleotide + 0.000447 Nicotinamide adenine dinucleotide phosphate + 0.185265 L-Phenylalanine + 0.221055 L-Proline + 0.000223 Pyridoxal 5'-phosphate + 0.000223 Riboflavin C17H20N4O6 + 0.215792 L-Serine + 0.004338 Sulfate + 0.000223 5,6,7,8-Tetrahydrofolate + 0.000223 Thiamine diphosphate + 0.253687 L-Threonine + 0.056843 L-Tryptophan + 0.137896 L-Tyrosine + 0.1 Undecaprenyl-diphospho-N-acetylmuramoyl-(N-acetylglucosamine)-L-ala-D-glu-meso-2,6-diaminopimeloyl-D-ala-D-ala + 0.144104 UTP + 0.423162 L-Valine + 0.000341 Zinc => 53.95 ADP + 53.95 H+ + 53.9457 Phosphate + 0.773903 Diphosphate